bacterial bioluminescence in an organism or community that the file does not name
Subsystem of Andres (Talon-Jost/SynCom), a genome-scale metabolic model of an organism or community that the file does not name. It holds 22 reactions and 4 genes.

1. Palmitoyl-CoA hydrolase (rxn00943_c0), EC 3.1.2.2
   H2O + Palmitoyl-CoA → H+ + CoA + Palmitate  (cytosol)

2. FMNH2:NAD+ oxidoreductase (rxn03974_c0), EC 1.5.1.42
   2 H+ + NADH + FMN → NAD + FMNH2  (cytosol)
   Genes: gnl_DSMZ_unitig_0_quiver_consensus_4796647_4797207

3. FMNH2:NADP+ oxidoreductase (rxn03975_c0), EC 1.5.1.38
   2 H+ + NADPH + FMN → NADP + FMNH2  (cytosol)
   Genes: gnl_DSMZ_unitig_0_quiver_consensus_4796647_4797207

4. Dodecanoyl-[acyl-carrier-protein] hydrolase (rxn06556_c0), EC 3.1.2.21
   H2O + Dodecanoyl-ACP → H+ + ACP + ddca  (cytosol)
   Genes: gnl_DSMZ_unitig_0_quiver_consensus_2094591_2092192 or gnl_DSMZ_unitig_0_quiver_consensus_6662399_6660216 or gnl_DSMZ_unitig_0_quiver_consensus_801568_799376

5. fatty-acyl-ACP hydrolase (rxn08433_c0), EC 3.1.2.14
   H2O + Decanoyl-ACP → H+ + ACP + Decanoate  (cytosol)

6. fatty-acyl-ACP hydrolase (rxn08434_c0), EC 3.1.2.14
   H2O + Myristoyl-ACP → H+ + ACP + Myristic acid  (cytosol)

7. fatty-acyl-ACP hydrolase (rxn08438_c0), EC 3.1.2.14
   H2O + Octanoyl-ACP → H+ + ACP + octanoate  (cytosol)

8. decanoyl-CoA hydrolase (rxn08439_c0), EC 3.1.2.2
   H2O + Decanoyl-CoA → H+ + CoA + Decanoate  (cytosol)

9. lauroyl-CoA hydrolase (rxn08440_c0), EC 3.1.2.2
   H2O + Lauroyl-CoA → H+ + CoA + ddca  (cytosol)

10. myristoyl-CoA hydrolase (rxn08441_c0), EC 3.1.2.2
   H2O + Myristoyl-CoA → H+ + CoA + Myristic acid  (cytosol)

11. Stearoyl-CoA hydrolase (rxn08444_c0), EC 3.1.2.2
   H2O + strcoa → H+ + CoA + ocdca  (cytosol)

12. fatty-acyl-ACP hydrolase (rxn09456_c0), EC 3.1.2.14
   H2O + Octadecanoyl-ACP → H+ + ACP + ocdca  (cytosol)

13. Icosanoyl-CoA hydrolase (rxn11710_c0), EC 3.1.2.2
   H2O + Icosanoyl-CoA → 2 H+ + CoA + Arachidic acid  (cytosol)

14. Oleoyl-CoA hydrolase (rxn11711_c0), EC 3.1.2.2
   H2O + Oleoyl-CoA → H+ + CoA + Oleate  (cytosol)

15. Linoleoyl-CoA hydrolase (rxn11712_c0), EC 3.1.2.2
   H2O + Linoleoyl-CoA → 2 H+ + CoA + Linoleate  (cytosol)

16. rxn11713 (rxn11713_c0), EC 3.1.2.2
   H2O + alpha-Linolenoyl-CoA → 2 H+ + CoA + Linolenate  (cytosol)

17. rxn11714 (rxn11714_c0), EC 3.1.2.2
   H2O + (5Z,8Z,11Z,14Z,17Z)-Icosapentaenoyl-CoA → 2 H+ + CoA + Eicosapentaenoic acid  (cytosol)

18. rxn11715 (rxn11715_c0), EC 3.1.2.2
   H2O + (4Z,7Z,10Z,13Z,16Z,19Z)-Docosahexaenoyl-CoA → 2 H+ + CoA + Docosahexaenoic acid  (cytosol)

19. rxn11716 (rxn11716_c0), EC 3.1.2.2
   H2O + gamma-Linolenoyl-CoA → 2 H+ + CoA + Gamolenic acid  (cytosol)

20. rxn11717 (rxn11717_c0), EC 3.1.2.2
   H2O + 8,11,14-Icosatrienoyl-CoA → 2 H+ + CoA + 8,11,14-Icosatrienoate  (cytosol)

21. rxn11718 (rxn11718_c0), EC 3.1.2.2
   H2O + Arachidonyl-CoA → 2 H+ + CoA + Arachidonate  (cytosol)

22. RXN-9548 (rxn34724_c0), EC 3.1.2.14
   H2O + Stearoyl-[acyl-carrier protein] → H+ + ACP + ocdca  (cytosol)